One subsystem of C_reinhardtii_iCre1355_auto (ankueken/concordant_complexes), a genome-scale metabolic model of Chlamydomonas reinhardtii: 32 reactions and 29 genes.

reaction | equation | compartment | EC | gene rule | PMID
2-Phosphoglycolate transport via passive diffusion, glyoxysomal | 2-Phosphoglycolate [glyoxysome] <=> 2-Phosphoglycolate [cytosol] | several | - | - | -
3-Phospho-D-glycerate transport, glycosome to cytosol | 3-Phospho-D-glycerate [glyoxysome] <=> 3-Phospho-D-glycerate [cytosol] | several | - | - | -
Acetyl-CoA:CoA antiporter, glyoxysomal | Acetyl-CoA [cytosol] + CoA [glyoxysome] <=> Acetyl-CoA [glyoxysome] + CoA [cytosol] | several | - | Cre07.g339554.t1.2 | -
Asparagine/H+ symporter, glyoxysomal | L-Asparagine [cytosol] + H+ [cytosol] <=> L-Asparagine [glyoxysome] + 2 H+ [glyoxysome] | several | - | Cre03.g168550.t1.1 | -
Amino acid transporter (asp-L), glyoxysomal | L-Aspartate [glyoxysome] + H+ [glyoxysome] <=> L-Aspartate [cytosol] + H+ [cytosol] | several | - | Cre06.g264450.t1.2 | -
citrate transport, glyoxysome | Citrate [cytosol] <=> Citrate [glyoxysome] | several | - | - | -
CO2 peroxisomal transport | CO2 [cytosol] <=> CO2 [glyoxysome] | several | - | - | -
CoA transport, glyxosyome | CoA [cytosol] + H+ [cytosol] <=> CoA [glyoxysome] + H+ [glyoxysome] | several | - | - | -
glyoxylate transport, peroxisomal | Glyoxylate [cytosol] <=> Glyoxylate [glyoxysome] | several | - | - | -
H2O transport, peroxisomal | H2O [cytosol] <=> H2O [glyoxysome] | several | - | Cre12.g549300.t1.2 or Cre17.g711250.t1.2 | -
NADH transport, glyoxysome | H+ [cytosol] + NADH [cytosol] <=> H+ [glyoxysome] + NADH [glyoxysome] | several | - | - | -
nad transport, glycosomal | NAD+ [glyoxysome] <=> NAD+ [cytosol] | several | - | - | -
Ammonium transporter, glyoxysomal | Ammonium [cytosol] <=> Ammonium [glyoxysome] | several | - | Cre13.g569850.t1.2 or Cre02.g111050.t1.1 or (Cre03.g159254.t1.2 or Cre03.g159254.t2.1) or Cre07.g355650.t1.1 or Cre09.g400750.t1.2 or Cre14.g629920.t1.1 or Cre06.g293051.t1.1 or (Cre12.g531000.t1.2 or Cre12.g531000.t2.1) | -
O2 transport glycosome | O2 [cytosol] <=> O2 [glyoxysome] | several | - | - | -
phosphate peroxisomal transport via proton symport | H+ [cytosol] + Phosphate [cytosol] <=> H+ [glyoxysome] + Phosphate [glyoxysome] | several | - | Cre16.g686750.t1.2 or Cre16.g686850.t1.2 or Cre02.g075050.t1.2 | -
10-Formyltetrahydrofolate glyoxysomal transport via diffusion | 10-Formyltetrahydrofolate [cytosol] <=> 10-Formyltetrahydrofolate [glyoxysome] | several | - | - | -
Acetoacetate transport via diffusion, glyoxysome | Acetoacetate [cytosol] <=> Acetoacetate [glyoxysome] | several | - | - | -
acetaldehyde transport via diffusion, glyoxysome | Acetaldehyde [cytosol] <=> Acetaldehyde [glyoxysome] | several | - | - | -
Neutral amino acid transporter (ala-L), glyoxysomal | L-Alanine [cytosol] + Sodium [cytosol] <=> L-Alanine [glyoxysome] + Sodium [glyoxysome] | several | - | Cre02.g112000.t1.1 | -
Amino acid transporter (ala-L), glyoxysomal | L-Alanine [cytosol] + H+ [cytosol] <=> L-Alanine [glyoxysome] + H+ [glyoxysome] | several | - | (Cre01.g041050.t1.1 or Cre01.g041050.t2.1) or Cre07.g329050.t1.2 | -
ethanol transport via diffusion, glyoxysome | Ethanol [cytosol] <=> Ethanol [glyoxysome] | several | - | - | -
FADH2 transport, glyoxysome | FADH2 [cytosol] <=> FADH2 [glyoxysome] | several | - | - | -
FAD transport by free diffusion, glyoxysome | FAD [cytosol] <=> FAD [glyoxysome] | several | - | - | -
glycolate transport, glyoxysome | Glycolate [cytosol] <=> Glycolate [glyoxysome] | several | - | - | -
Amino acid transporter (gly), glyoxysomal | Glycine [cytosol] + H+ [cytosol] <=> Glycine [glyoxysome] + H+ [glyoxysome] | several | - | (Cre01.g041050.t1.1 or Cre01.g041050.t2.1) or Cre07.g329050.t1.2 | -
hydrogen peroxide transport via diffusion, glyoxysome | Hydrogen peroxide [cytosol] <=> Hydrogen peroxide [glyoxysome] | several | - | - | -
5,10-Methenyltetrahydrofolate uptake carrier, glyoxysome | 5,10-Methenyltetrahydrofolate [cytosol] <=> H+ [glyoxysome] + 5,10-Methenyltetrahydrofolate [glyoxysome] | several | - | Cre01.g007737.t1.1 | -
NADPH transport, glyoxysome | NADPH [cytosol] <=> NADPH [glyoxysome] | several | - | - | -
NADP transport, glyoxysome | NADP+ [cytosol] <=> NADP+ [glyoxysome] | several | - | - | -
fatty acyl-CoA peroxisomal transport via ABC system (16:0) | ATP [cytosol] + H2O [cytosol] + Palmitoyl-CoA (n-C16:0CoA) [cytosol] => ADP [cytosol] + H+ [cytosol] + Phosphate [cytosol] + Palmitoyl-CoA (n-C16:0CoA) [glyoxysome] | several | - | Cre15.g637761.t1.2 or Cre15.g637761.t2.1 or Cre15.g637761.t3.1 | -
fatty acyl-CoA peroxisomal transport via ABC system (4:0) | ATP [cytosol] + Butanoyl-CoA [glyoxysome] + H2O [cytosol] => ADP [cytosol] + Butanoyl-CoA [cytosol] + H+ [cytosol] + Phosphate [cytosol] | several | - | - | -
formate transport out via proton symport, glyoxysomal | Formate [glyoxysome] + H+ [glyoxysome] => Formate [cytosol] + H+ [cytosol] | several | - | Cre01.g012050.t1.2 or Cre04.g217915.t1.1 or Cre07.g335600.t1.2 | -

Subsystem: Transport, glyoxysome